Path2Models BMID000000142032: Arachidonic acid metabolism
Organism: Rhodobacter sphaeroides (strain ATCC 17025 / ATH 2.4.3)
4 reactions and 4 genes.
The model assigns no subsystems; reactions are grouped by the KEGG pathway of their KEGG reaction, so a group may be only a fragment of its pathway. Arrows are two-way because the pipeline did not curate directions.

reaction | equation | compartment | EC | gene rule | PMID
MNXR17089_i: Glutathione: 15-HPETE oxidoreductase | 15(S)-HPETE(1-) + 2 glutathione <-> glutathione disulfide(2-) + H2O + 15(S)-HETE(1-) | intracellular | 1.11.1.9 | Rsph17025_1883 | -
MNXR60350_i: Glutathione: 5-HPETE oxidoreductase | 2 glutathione + 5(S)-HPTE <-> glutathione disulfide(2-) + H2O + 5-hydroxy-6E,8Z,11Z,14Z-icosatetraenoate | intracellular | 1.11.1.9 | Rsph17025_1883 | -
MNXR59551_i: (5-Glutamyl)-peptide:amino-acid 5-glutamyltransferase | H(+) + an L-amino acid + leukotriene C4 <-> 5-L-glutamyl amino acid + leukotriene D4 | intracellular | 2.3.2.2 | Rsph17025_2904 or MetaCyc_GHE1_4231_MONOMER | -
MNXR3343_i: R05055 | H2O + leukotriene D4 <-> leukotriene E4(1-) + glycine | intracellular | 2.3.2.-, 2.3.2.2, 3.4.13.19, 3.4.14.6 | MetaCyc_GHE1_1706_MONOMER | -

Genes: Rsph17025_1883, Rsph17025_2904, MetaCyc_GHE1_4231_MONOMER, MetaCyc_GHE1_1706_MONOMER